stearate biosynthesis III (fungi) in Phenylobacterium zucineum
Subsystem of Phenylobacterium-zucineum (paromita98/RECONSTRUCTION-OF-GENOME-SCALE-METABOLIC-MODEL), a genome-scale metabolic model of Phenylobacterium zucineum. It holds 42 reactions and 18 genes.

1. Palmitoyl-CoA hydrolase, EC 3.1.2.2
   H2O + Palmitoyl-CoA -> H+ + CoA + Palmitate  (cytosol)

2. Butyryl-[acyl-carrier protein]:malonyl-CoA C-acyltransferase(decarboxylating, oxoacyl- and enoyl-reducing), EC 2.3.1.86
   H+ + NADH + But-2-enoyl-[acyl-carrier protein] -> NAD + Butyryl-ACP  (cytosol)
   Genes: NC_011144_1_1326487_1327887 or NC_011144_1_1526138_1527742 or NC_011144_1_2136896_2138434 or NC_011144_1_2306868_2308439 or NC_011144_1_23624_22857 or NC_011144_1_2389174_2390700 or NC_011144_1_2878991_2877495 or NC_011144_1_2881995_2880433 or NC_011144_1_3138353_3136779 or NC_011144_1_3489479_3490900 or NC_011144_1_3738703_3737072 or NC_011144_1_726438_727973

3. butyryl-[acyl-carrier protein]:malonyl-[acyl-carrier-protein] C-acyltransferase (decarboxylating), EC 2.3.1.179, 2.3.1.41
   H+ + Butyryl-ACP + Malonyl-acyl-carrierprotein- -> CO2 + 3-Oxohexanoyl-[acp] + ACP  (cytosol)
   Genes: NC_011144_1_1326487_1327887 or NC_011144_1_1526138_1527742 or NC_011144_1_1760695_1761966 or NC_011144_1_1866326_1865367 or NC_011144_1_2136896_2138434 or NC_011144_1_2306868_2308439 or NC_011144_1_2389174_2390700 or NC_011144_1_25168_23960 or NC_011144_1_2878991_2877495 or NC_011144_1_2881995_2880433 or NC_011144_1_3138353_3136779 or NC_011144_1_3489479_3490900 or NC_011144_1_3738703_3737072 or NC_011144_1_726438_727973

4. (3R)-3-Hydroxyhexanoyl-[acyl-carrier-protein]:NADP+ oxidoreductase, EC 2.3.1.86
   NADP + D-3-Hydroxyhexanoyl-[acp] <-> H+ + NADPH + 3-Oxohexanoyl-[acp]  (cytosol)
   Genes: NC_011144_1_1326487_1327887 or NC_011144_1_1526138_1527742 or NC_011144_1_1759508_1760245 or NC_011144_1_2136896_2138434 or NC_011144_1_2306868_2308439 or NC_011144_1_2389174_2390700 or NC_011144_1_2878991_2877495 or NC_011144_1_2881995_2880433 or NC_011144_1_3138353_3136779 or NC_011144_1_3489479_3490900 or NC_011144_1_3738703_3737072 or NC_011144_1_726438_727973

5. acetyl-CoA:[acyl-carrier-protein] S-acetyltransferase, EC 2.3.1.86
   Acetyl-CoA + ACP <-> CoA + Acetyl-ACP  (cytosol)
   Genes: NC_011144_1_1326487_1327887 or NC_011144_1_1526138_1527742 or NC_011144_1_1866329_1865364 or NC_011144_1_2136896_2138434 or NC_011144_1_2306868_2308439 or NC_011144_1_2389174_2390700 or NC_011144_1_2878991_2877495 or NC_011144_1_2881995_2880433 or NC_011144_1_3138353_3136779 or NC_011144_1_3489479_3490900 or NC_011144_1_3738703_3737072 or NC_011144_1_726438_727973

6. Acyl-[acyl-carrier-protein]:malonyl-[acyl-carrier-protein] C-acyltransferase (decarboxylating), EC 2.3.1.179, 2.3.1.41
   H+ + Malonyl-acyl-carrierprotein- + Acetyl-ACP -> CO2 + Acetoacetyl-ACP + ACP  (cytosol)
   Genes: NC_011144_1_1326487_1327887 or NC_011144_1_1526138_1527742 or NC_011144_1_1760695_1761966 or NC_011144_1_1866326_1865367 or NC_011144_1_2136896_2138434 or NC_011144_1_2306868_2308439 or NC_011144_1_2389174_2390700 or NC_011144_1_25168_23960 or NC_011144_1_2878991_2877495 or NC_011144_1_2881995_2880433 or NC_011144_1_3138353_3136779 or NC_011144_1_3489479_3490900 or NC_011144_1_3738703_3737072 or NC_011144_1_726438_727973

7. (3R)-3-Hydroxybutanoyl-[acyl-carrier protein]:NADP+ oxidoreductase, EC 2.3.1.86
   NADP + (R)-3-Hydroxybutanoyl-[acyl-carrier protein] <-> H+ + NADPH + Acetoacetyl-ACP  (cytosol)
   Genes: NC_011144_1_1326487_1327887 or NC_011144_1_1526138_1527742 or NC_011144_1_1759508_1760245 or NC_011144_1_2136896_2138434 or NC_011144_1_2306868_2308439 or NC_011144_1_2389174_2390700 or NC_011144_1_2878991_2877495 or NC_011144_1_2881995_2880433 or NC_011144_1_3138353_3136779 or NC_011144_1_3489479_3490900 or NC_011144_1_3738703_3737072 or NC_011144_1_726438_727973

8. Malonyl-CoA:[acyl-carrier-protein] S-malonyltransferase, EC 2.3.1.86
   Malonyl-CoA + ACP -> CoA + Malonyl-acyl-carrierprotein-  (cytosol)
   Genes: NC_011144_1_1326487_1327887 or NC_011144_1_1526138_1527742 or NC_011144_1_2136896_2138434 or NC_011144_1_2306868_2308439 or NC_011144_1_2389174_2390700 or NC_011144_1_2878991_2877495 or NC_011144_1_2881995_2880433 or NC_011144_1_3138353_3136779 or NC_011144_1_3489479_3490900 or NC_011144_1_3738703_3737072 or NC_011144_1_726438_727973

9. Octanoyl-[acyl-carrier protein]:malonyl-[acyl-carrier-protein] C-acyltransferase (decarboxylating), EC 2.3.1.179, 2.3.1.41
   H+ + Octanoyl-ACP + Malonyl-acyl-carrierprotein- -> CO2 + 3-oxodecanoyl-acp + ACP  (cytosol)
   Genes: NC_011144_1_1326487_1327887 or NC_011144_1_1526138_1527742 or NC_011144_1_1760695_1761966 or NC_011144_1_1866326_1865367 or NC_011144_1_2136896_2138434 or NC_011144_1_2306868_2308439 or NC_011144_1_2389174_2390700 or NC_011144_1_25168_23960 or NC_011144_1_2878991_2877495 or NC_011144_1_2881995_2880433 or NC_011144_1_3138353_3136779 or NC_011144_1_3489479_3490900 or NC_011144_1_3738703_3737072 or NC_011144_1_726438_727973

10. (3R)-3-Hydroxydecanoyl-[acyl-carrier-protein]:NADP+ oxidoreductase, EC 2.3.1.86
   H+ + NADPH + 3-oxodecanoyl-acp -> NADP + (R)-3-Hydroxydecanoyl-[acyl-carrier protein]  (cytosol)
   Genes: NC_011144_1_1326487_1327887 or NC_011144_1_1526138_1527742 or NC_011144_1_1759508_1760245 or NC_011144_1_2136896_2138434 or NC_011144_1_2306868_2308439 or NC_011144_1_2389174_2390700 or NC_011144_1_2878991_2877495 or NC_011144_1_2881995_2880433 or NC_011144_1_3138353_3136779 or NC_011144_1_3489479_3490900 or NC_011144_1_3738703_3737072 or NC_011144_1_726438_727973

11. (3R)-3-Hydroxybutanoyl-[acyl-carrier-protein] hydro-lyase, EC 2.3.1.86
   (R)-3-Hydroxydecanoyl-[acyl-carrier protein] <-> H2O + (2E)-Decenoyl-[acp]  (cytosol)
   Genes: NC_011144_1_1326487_1327887 or NC_011144_1_1526138_1527742 or NC_011144_1_2136896_2138434 or NC_011144_1_2306868_2308439 or NC_011144_1_2389174_2390700 or NC_011144_1_25713_25213 or NC_011144_1_2878991_2877495 or NC_011144_1_2881995_2880433 or NC_011144_1_3138353_3136779 or NC_011144_1_3489479_3490900 or NC_011144_1_3738703_3737072 or NC_011144_1_726438_727973

12. Decanoyl-[acyl-carrier protein]:malonyl-CoA C-acyltransferase(decarboxylating, oxoacyl- and enoyl-reducing), EC 2.3.1.86
   H+ + NADH + (2E)-Decenoyl-[acp] -> NAD + Decanoyl-ACP  (cytosol)
   Genes: NC_011144_1_1326487_1327887 or NC_011144_1_1526138_1527742 or NC_011144_1_2136896_2138434 or NC_011144_1_2306868_2308439 or NC_011144_1_23624_22857 or NC_011144_1_2389174_2390700 or NC_011144_1_2878991_2877495 or NC_011144_1_2881995_2880433 or NC_011144_1_3138353_3136779 or NC_011144_1_3489479_3490900 or NC_011144_1_3738703_3737072 or NC_011144_1_726438_727973

13. Decanoyl-[acyl-carrier protein]:malonyl-[acyl-carrier-protein] C-acyltransferase (decarboxylating), EC 2.3.1.179, 2.3.1.41
   H+ + Decanoyl-ACP + Malonyl-acyl-carrierprotein- -> CO2 + 3-oxododecanoyl-acp + ACP  (cytosol)
   Genes: NC_011144_1_1326487_1327887 or NC_011144_1_1526138_1527742 or NC_011144_1_1760695_1761966 or NC_011144_1_1866326_1865367 or NC_011144_1_2136896_2138434 or NC_011144_1_2306868_2308439 or NC_011144_1_2389174_2390700 or NC_011144_1_25168_23960 or NC_011144_1_2878991_2877495 or NC_011144_1_2881995_2880433 or NC_011144_1_3138353_3136779 or NC_011144_1_3489479_3490900 or NC_011144_1_3738703_3737072 or NC_011144_1_726438_727973

14. (3R)-3-Hydroxydodecanoyl-[acyl-carrier-protein]:NADP+ oxidoreductase, EC 2.3.1.86
   NADP + D-3-Hydroxydodecanoyl-[acp] <-> H+ + NADPH + 3-oxododecanoyl-acp  (cytosol)
   Genes: NC_011144_1_1326487_1327887 or NC_011144_1_1526138_1527742 or NC_011144_1_1759508_1760245 or NC_011144_1_2136896_2138434 or NC_011144_1_2306868_2308439 or NC_011144_1_2389174_2390700 or NC_011144_1_2878991_2877495 or NC_011144_1_2881995_2880433 or NC_011144_1_3138353_3136779 or NC_011144_1_3489479_3490900 or NC_011144_1_3738703_3737072 or NC_011144_1_726438_727973

15. Tetradecanoyl-[acyl-carrier protein]:malonyl-[acyl-carrier-protein] C-acyltransferase (decarboxylating), EC 2.3.1.179, 2.3.1.41
   H+ + Myristoyl-ACP + Malonyl-acyl-carrierprotein- -> CO2 + 3-oxohexadecanoyl-acp + ACP  (cytosol)
   Genes: NC_011144_1_1326487_1327887 or NC_011144_1_1526138_1527742 or NC_011144_1_1760695_1761966 or NC_011144_1_1866326_1865367 or NC_011144_1_2136896_2138434 or NC_011144_1_2306868_2308439 or NC_011144_1_2389174_2390700 or NC_011144_1_25168_23960 or NC_011144_1_2878991_2877495 or NC_011144_1_2881995_2880433 or NC_011144_1_3138353_3136779 or NC_011144_1_3489479_3490900 or NC_011144_1_3738703_3737072 or NC_011144_1_726438_727973

16. (3R)-3-Hydroxypalmitoyl-[acyl-carrier-protein]:NADP+ oxidoreductase, EC 2.3.1.86
   NADP + R-3-hydroxypalmitoyl-acyl-carrierprotein- <-> H+ + NADPH + 3-oxohexadecanoyl-acp  (cytosol)
   Genes: NC_011144_1_1326487_1327887 or NC_011144_1_1526138_1527742 or NC_011144_1_1759508_1760245 or NC_011144_1_2136896_2138434 or NC_011144_1_2306868_2308439 or NC_011144_1_2389174_2390700 or NC_011144_1_2878991_2877495 or NC_011144_1_2881995_2880433 or NC_011144_1_3138353_3136779 or NC_011144_1_3489479_3490900 or NC_011144_1_3738703_3737072 or NC_011144_1_726438_727973

17. dodecanoyl-[acyl-carrier-protein]:malonyl-[acyl-carrier-protein] C-acyltransferase (decarboxylating), EC 2.3.1.179, 2.3.1.41
   H+ + Dodecanoyl-ACP + Malonyl-acyl-carrierprotein- -> CO2 + 3-oxotetradecanoyl-acp + ACP  (cytosol)
   Genes: NC_011144_1_1326487_1327887 or NC_011144_1_1526138_1527742 or NC_011144_1_1760695_1761966 or NC_011144_1_1866326_1865367 or NC_011144_1_2136896_2138434 or NC_011144_1_2306868_2308439 or NC_011144_1_2389174_2390700 or NC_011144_1_25168_23960 or NC_011144_1_2878991_2877495 or NC_011144_1_2881995_2880433 or NC_011144_1_3138353_3136779 or NC_011144_1_3489479_3490900 or NC_011144_1_3738703_3737072 or NC_011144_1_726438_727973

18. (3R)-3-Hydroxytetradecanoyl-[acyl-carrier-protein]:NADP+ oxidoreductase, EC 2.3.1.86
   NADP + HMA <-> H+ + NADPH + 3-oxotetradecanoyl-acp  (cytosol)
   Genes: NC_011144_1_1326487_1327887 or NC_011144_1_1526138_1527742 or NC_011144_1_1759508_1760245 or NC_011144_1_2136896_2138434 or NC_011144_1_2306868_2308439 or NC_011144_1_2389174_2390700 or NC_011144_1_2878991_2877495 or NC_011144_1_2881995_2880433 or NC_011144_1_3138353_3136779 or NC_011144_1_3489479_3490900 or NC_011144_1_3738703_3737072 or NC_011144_1_726438_727973

19. hexanoyl-[acyl-carrier protein]:malonyl-[acyl-carrier-protein] C-acyltransferase (decarboxylating), EC 2.3.1.179, 2.3.1.41
   H+ + Hexanoyl-ACP + Malonyl-acyl-carrierprotein- -> CO2 + 3-oxooctanoyl-acp + ACP  (cytosol)
   Genes: NC_011144_1_1326487_1327887 or NC_011144_1_1526138_1527742 or NC_011144_1_1760695_1761966 or NC_011144_1_1866326_1865367 or NC_011144_1_2136896_2138434 or NC_011144_1_2306868_2308439 or NC_011144_1_2389174_2390700 or NC_011144_1_25168_23960 or NC_011144_1_2878991_2877495 or NC_011144_1_2881995_2880433 or NC_011144_1_3138353_3136779 or NC_011144_1_3489479_3490900 or NC_011144_1_3738703_3737072 or NC_011144_1_726438_727973

20. (3R)-3-Hydroxyoctanoyl-[acyl-carrier-protein]:NADP+ oxidoreductase, EC 2.3.1.86
   NADP + (R)-3-Hydroxyoctanoyl-[acyl-carrier protein] <-> H+ + NADPH + 3-oxooctanoyl-acp  (cytosol)
   Genes: NC_011144_1_1326487_1327887 or NC_011144_1_1526138_1527742 or NC_011144_1_1759508_1760245 or NC_011144_1_2136896_2138434 or NC_011144_1_2306868_2308439 or NC_011144_1_2389174_2390700 or NC_011144_1_2878991_2877495 or NC_011144_1_2881995_2880433 or NC_011144_1_3138353_3136779 or NC_011144_1_3489479_3490900 or NC_011144_1_3738703_3737072 or NC_011144_1_726438_727973

21. Dodecanoyl-[acyl-carrier protein]:malonyl-CoA C-acyltransferase(decarboxylating, oxoacyl- and enoyl-reducing), EC 2.3.1.86
   H+ + NADH + (2E)-Dodecenoyl-[acp] -> NAD + Dodecanoyl-ACP  (cytosol)
   Genes: NC_011144_1_1326487_1327887 or NC_011144_1_1526138_1527742 or NC_011144_1_2136896_2138434 or NC_011144_1_2306868_2308439 or NC_011144_1_23624_22857 or NC_011144_1_2389174_2390700 or NC_011144_1_2878991_2877495 or NC_011144_1_2881995_2880433 or NC_011144_1_3138353_3136779 or NC_011144_1_3489479_3490900 or NC_011144_1_3738703_3737072 or NC_011144_1_726438_727973

22. (3R)-3-Hydroxybutanoyl-[acyl-carrier-protein] hydro-lyase, EC 2.3.1.86
   D-3-Hydroxyhexanoyl-[acp] <-> H2O + (2E)-Hexenoyl-[acp]  (cytosol)
   Genes: NC_011144_1_1326487_1327887 or NC_011144_1_1526138_1527742 or NC_011144_1_2136896_2138434 or NC_011144_1_2306868_2308439 or NC_011144_1_2389174_2390700 or NC_011144_1_25713_25213 or NC_011144_1_2878991_2877495 or NC_011144_1_2881995_2880433 or NC_011144_1_3138353_3136779 or NC_011144_1_3489479_3490900 or NC_011144_1_3738703_3737072 or NC_011144_1_726438_727973

23. Hexanoyl-[acyl-carrier protein]:malonyl-CoA C-acyltransferase(decarboxylating, oxoacyl- and enoyl-reducing), EC 2.3.1.86
   H+ + NADH + (2E)-Hexenoyl-[acp] -> NAD + Hexanoyl-ACP  (cytosol)
   Genes: NC_011144_1_1326487_1327887 or NC_011144_1_1526138_1527742 or NC_011144_1_2136896_2138434 or NC_011144_1_2306868_2308439 or NC_011144_1_23624_22857 or NC_011144_1_2389174_2390700 or NC_011144_1_2878991_2877495 or NC_011144_1_2881995_2880433 or NC_011144_1_3138353_3136779 or NC_011144_1_3489479_3490900 or NC_011144_1_3738703_3737072 or NC_011144_1_726438_727973

24. (3R)-3-Hydroxypalmitoyl-[acyl-carrier-protein] hydro-lyase, EC 2.3.1.86
   R-3-hydroxypalmitoyl-acyl-carrierprotein- <-> H2O + (2E)-Hexadecenoyl-[acp]  (cytosol)
   Genes: NC_011144_1_1326487_1327887 or NC_011144_1_1526138_1527742 or NC_011144_1_2136896_2138434 or NC_011144_1_2306868_2308439 or NC_011144_1_2389174_2390700 or NC_011144_1_25713_25213 or NC_011144_1_2878991_2877495 or NC_011144_1_2881995_2880433 or NC_011144_1_3138353_3136779 or NC_011144_1_3489479_3490900 or NC_011144_1_3738703_3737072 or NC_011144_1_726438_727973

25. Hexadecanoyl-[acyl-carrier protein]:malonyl-CoA C-acyltransferase(decarboxylating, oxoacyl- and enoyl-reducing), EC 2.3.1.86
   H+ + NADH + (2E)-Hexadecenoyl-[acp] -> NAD + hexadecanoyl-acp  (cytosol)
   Genes: NC_011144_1_1326487_1327887 or NC_011144_1_1526138_1527742 or NC_011144_1_2136896_2138434 or NC_011144_1_2306868_2308439 or NC_011144_1_23624_22857 or NC_011144_1_2389174_2390700 or NC_011144_1_2878991_2877495 or NC_011144_1_2881995_2880433 or NC_011144_1_3138353_3136779 or NC_011144_1_3489479_3490900 or NC_011144_1_3738703_3737072 or NC_011144_1_726438_727973

26. (3R)-3-Hydroxybutanoyl-[acyl-carrier-protein] hydro-lyase, EC 2.3.1.86
   (R)-3-Hydroxyoctanoyl-[acyl-carrier protein] -> H2O + (2E)-Octenoyl-[acp]  (cytosol)
   Genes: NC_011144_1_1326487_1327887 or NC_011144_1_1526138_1527742 or NC_011144_1_2136896_2138434 or NC_011144_1_2306868_2308439 or NC_011144_1_2389174_2390700 or NC_011144_1_25713_25213 or NC_011144_1_2878991_2877495 or NC_011144_1_2881995_2880433 or NC_011144_1_3138353_3136779 or NC_011144_1_3489479_3490900 or NC_011144_1_3738703_3737072 or NC_011144_1_726438_727973

27. Octanoyl-[acyl-carrier protein]:malonyl-CoA C-acyltransferase(decarboxylating, oxoacyl- and enoyl-reducing), EC 2.3.1.86
   H+ + NADH + (2E)-Octenoyl-[acp] -> NAD + Octanoyl-ACP  (cytosol)
   Genes: NC_011144_1_1326487_1327887 or NC_011144_1_1526138_1527742 or NC_011144_1_2136896_2138434 or NC_011144_1_2306868_2308439 or NC_011144_1_23624_22857 or NC_011144_1_2389174_2390700 or NC_011144_1_2878991_2877495 or NC_011144_1_2881995_2880433 or NC_011144_1_3138353_3136779 or NC_011144_1_3489479_3490900 or NC_011144_1_3738703_3737072 or NC_011144_1_726438_727973

28. (3R)-3-Hydroxypalmitoyl-[acyl-carrier-protein] hydro-lyase, EC 2.3.1.86
   HMA <-> H2O + (2E)-Tetradecenoyl-[acp]  (cytosol)
   Genes: NC_011144_1_1326487_1327887 or NC_011144_1_1526138_1527742 or NC_011144_1_2136896_2138434 or NC_011144_1_2306868_2308439 or NC_011144_1_2389174_2390700 or NC_011144_1_25713_25213 or NC_011144_1_2878991_2877495 or NC_011144_1_2881995_2880433 or NC_011144_1_3138353_3136779 or NC_011144_1_3489479_3490900 or NC_011144_1_3738703_3737072 or NC_011144_1_726438_727973

29. Tetradecanoyl-[acyl-carrier protein]:malonyl-CoA C-acyltransferase(decarboxylating, oxoacyl- and enoyl-reducing), EC 2.3.1.86
   H+ + NADH + (2E)-Tetradecenoyl-[acp] -> NAD + Myristoyl-ACP  (cytosol)
   Genes: NC_011144_1_1326487_1327887 or NC_011144_1_1526138_1527742 or NC_011144_1_2136896_2138434 or NC_011144_1_2306868_2308439 or NC_011144_1_23624_22857 or NC_011144_1_2389174_2390700 or NC_011144_1_2878991_2877495 or NC_011144_1_2881995_2880433 or NC_011144_1_3138353_3136779 or NC_011144_1_3489479_3490900 or NC_011144_1_3738703_3737072 or NC_011144_1_726438_727973

30. decanoyl-CoA hydrolase, EC 3.1.2.2
   H2O + Decanoyl-CoA -> H+ + CoA + Decanoate  (cytosol)

31. lauroyl-CoA hydrolase, EC 3.1.2.2
   H2O + Lauroyl-CoA -> H+ + CoA + ddca  (cytosol)

32. myristoyl-CoA hydrolase, EC 3.1.2.2
   H2O + Myristoyl-CoA -> H+ + CoA + Myristic acid  (cytosol)

33. Stearoyl-CoA hydrolase, EC 3.1.2.2
   H2O + strcoa -> H+ + CoA + ocdca  (cytosol)

34. Icosanoyl-CoA hydrolase, EC 3.1.2.2
   H2O + Icosanoyl-CoA -> 2 H+ + CoA + Arachidic acid  (cytosol)

35. Oleoyl-CoA hydrolase, EC 3.1.2.2
   H2O + Oleoyl-CoA -> H+ + CoA + Oleate  (cytosol)

36. Linoleoyl-CoA hydrolase, EC 3.1.2.2
   H2O + Linoleoyl-CoA -> 2 H+ + CoA + Linoleate  (cytosol)

37. rxn11713, EC 3.1.2.2
   H2O + alpha-Linolenoyl-CoA -> 2 H+ + CoA + Linolenate  (cytosol)

38. rxn11714, EC 3.1.2.2
   H2O + (5Z,8Z,11Z,14Z,17Z)-Icosapentaenoyl-CoA -> 2 H+ + CoA + Eicosapentaenoic acid  (cytosol)

39. rxn11715, EC 3.1.2.2
   H2O + (4Z,7Z,10Z,13Z,16Z,19Z)-Docosahexaenoyl-CoA -> 2 H+ + CoA + Docosahexaenoic acid  (cytosol)

40. rxn11716, EC 3.1.2.2
   H2O + gamma-Linolenoyl-CoA -> 2 H+ + CoA + Gamolenic acid  (cytosol)

41. rxn11717, EC 3.1.2.2
   H2O + 8,11,14-Icosatrienoyl-CoA -> 2 H+ + CoA + 8,11,14-Icosatrienoate  (cytosol)

42. rxn11718, EC 3.1.2.2
   H2O + Arachidonyl-CoA -> 2 H+ + CoA + Arachidonate  (cytosol)

Genes: NC_011144_1_1326487_1327887, NC_011144_1_1526138_1527742, NC_011144_1_2136896_2138434, NC_011144_1_2306868_2308439, NC_011144_1_23624_22857, NC_011144_1_2389174_2390700, NC_011144_1_2878991_2877495, NC_011144_1_2881995_2880433, NC_011144_1_3138353_3136779, NC_011144_1_3489479_3490900, NC_011144_1_3738703_3737072, NC_011144_1_726438_727973, NC_011144_1_25713_25213, NC_011144_1_1759508_1760245, NC_011144_1_1760695_1761966, NC_011144_1_1866326_1865367, NC_011144_1_25168_23960, NC_011144_1_1866329_1865364